2702.436 (emmamglass/bacterialvaginosis_interactions): Phenylalanine, tyrosine and tryptophan biosynthesis
Organism: Gardnerella vaginalis
14 reactions and 13 genes.
The model file names no subsystems; reactions are grouped by the subsystem or pathway that their identifiers have in BiGG, VMH, KEGG or MetaCyc, so a group may be only a fragment of its pathway.
The model names genes by KEGG entries, such as gvg:HMPREF0421_20347. These are probably homologs, not this organism's own genes.

1. Dahpsyn-Rxn.N (rxn38069_c), EC 2.5.1.54, 4.1.2.15
   Phosphoenolpyruvate + D-Erythrose4-phosphate + H2O => DAHP + Phosphate  (cytosol)
   Genes: gvg:HMPREF0421_20347

2. 3-Dehydroquinate-Synthase-Rxn.D (rxn32559_c), EC 4.2.3.4
   DAHP => 5-Dehydroquinate + Phosphate  (cytosol)
   Genes: gvg:HMPREF0421_21086

3. 3-DEHYDROQUINATE-DEHYDRATASE-RXN (rxn30580_c), EC 4.2.1.10
   5-Dehydroquinate <=> H2O + 3-Dehydroshikimate  (cytosol)
   Genes: gvh:HMPREF9231_0451

4. Shikimate 5-Dehydrogenase (rxn27110_c), EC 1.1.1.25, 1.1.1.282
   Shikimate + NADP <=> 3-Dehydroshikimate + NADPH + H+  (cytosol)
   Genes: gvg:HMPREF0421_20764

5. L-Arogenate hydro-lyase (decarboxylating) (rxn19253_c), EC 4.2.1.51, 4.2.1.91
   Pretyrosine + H+ => H2O + CO2 + L-Phenylalanine  (cytosol)
   Genes: vbr:A6E01_16510 or bbay:A4V04_08065 or gvh:HMPREF9231_0415 or exm:U719_06275

6. ATP:shikimate 3-phosphotransferase (rxn38710_c), EC 2.7.1.71
   ATP + Shikimate <=> ADP + H+ + 3-phosphoshikimate  (cytosol)
   Genes: gvg:HMPREF0421_21086

7. 3-Phosphoshikimate 1-Carboxyvinyltransferase (rxn33166_c), EC 2.5.1.19
   3-phosphoshikimate + Phosphoenolpyruvate => 5-O--1-Carboxyvinyl-3-phosphoshikimate + Phosphate  (cytosol)
   Genes: gvg:HMPREF0421_20573

8. Chorismate Synthase (rxn32460_c), EC 4.2.3.5
   5-O--1-Carboxyvinyl-3-phosphoshikimate => Phosphate + Chorismate  (cytosol)
   Genes: gvh:HMPREF9231_0449

9. Chorismate Mutase (rxn33299_c), EC 5.4.99.5
   Chorismate => Prephenate  (cytosol)
   Genes: gvh:HMPREF9231_1339 or gvh:HMPREF9231_0415

10. Prephenate Dehydratase (rxn33346_c), EC 4.2.1.51, 4.2.1.91
   Prephenate + H+ => H2O + CO2 + Phenylpyruvate  (cytosol)
   Genes: vbr:A6E01_16510 or bbay:A4V04_08065 or gvh:HMPREF9231_0415 or exm:U719_06275

11. Prephenate Dehydrogenase (rxn33078_c), EC 1.3.1.12
   NAD + Prephenate => NADH + CO2 + p-hydroxyphenylpyruvate  (cytosol)
   Genes: gvg:HMPREF0421_21121

12. ANPRT (rxn38274_c), EC 2.4.2.18
   Anthranilate + PRPP => N-5-phosphoribosyl-anthranilate + PPi + H+  (cytosol)
   Genes: daa:AKL17_1428

13. N-(5-Phospho-beta-D-ribosyl)anthranilate ketol-isomerase (rxn02508_c), EC 5.3.1.24
   N-5-phosphoribosyl-anthranilate <=> 1-(2-carboxyphenylamino)-1-deoxyribulose 5-phosphate  (cytosol)

14. 1-(2-Carboxyphenylamino)-1-Deoxy-D-Ribulose-5-Phosphate Carboxy-Lyase(Cyclizing) (rxn02507_c), EC 4.1.1.48
   1-(2-carboxyphenylamino)-1-deoxyribulose 5-phosphate + H+ => H2O + CO2 + Indoleglycerol phosphate  (cytosol)

Genes: gvg:HMPREF0421_20347, vbr:A6E01_16510, bbay:A4V04_08065, gvh:HMPREF9231_0415, exm:U719_06275, gvh:HMPREF9231_1339, gvg:HMPREF0421_20764, gvg:HMPREF0421_20573, gvg:HMPREF0421_21086, gvh:HMPREF9231_0449, gvg:HMPREF0421_21121, gvh:HMPREF9231_0451, daa:AKL17_1428